One subsystem of lane821s003036_shovill (franciscozorrilla/soil_auxo), a genome-scale metabolic model of an organism or community that the file does not name: 9 reactions and 6 genes.
The model file names no subsystems; reactions are grouped by the subsystem or pathway that their identifiers have in BiGG, VMH, KEGG or MetaCyc, so a group may be only a fragment of its pathway.

1. 2 Methylprop 2 enoyl CoA  2 Methylbut 2 enoyl CoA, EC 4.2.1.17
   Trans-2-Methylbut-2-enoyl-CoA + H2O => (S)-3-Hydroxy-2-methylbutyryl-CoA  (cytosol)
   Genes: contig00001_438 or contig00001_447

2. 3 hydroxyacyl CoA dehydrogenase  2 Methylacetoacetyl CoA, EC 1.1.1.178, 1.1.1.35
   (S)-3-Hydroxy-2-methylbutyryl-CoA + NAD+ <=> 2-Methyl-3-acetoacetyl-CoA + H+ + NADH  (cytosol)

3. 2-Methylacetyl-CoA thiolase, EC 2.3.1.16, 2.3.1.9
   2-Methyl-3-acetoacetyl-CoA + CoA => Acetyl-CoA + Propanoyl-CoA  (cytosol)
   Genes: contig00001_531

4. Methylcrotonoyl-CoA carboxylase, EC 6.4.1.4
   3-Methylbut-2-enoyl-CoA + ATP + Bicarbonate => 3-Methylglutaconyl-CoA + ADP + H+ + Phosphate  (cytosol)
   Genes: contig00003_246

5. Methylglutaconyl-CoA hydratase, EC 4.2.1.18
   3-Methylglutaconyl-CoA + H2O <=> Hydroxymethylglutaryl CoA  (cytosol)

6. 2-oxoisovalerate dehydrogenase (acylating; 4-methyl-2-oxopentaoate), EC 1.2.1.25
   4-Methyl-2-oxopentanoate + CoA + NAD+ <=> CO2 + Isovaleryl-CoA + NADH  (cytosol)
   Genes: contig00003_243 or contig00003_408

7. 2-oxoisovalerate dehydrogenase (acylating; 3-methyl-2-oxobutanoate), EC 1.2.1.25
   3-Methyl-2-oxobutanoate + CoA + NAD+ => CO2 + Isobutyryl-CoA + NADH  (cytosol)
   Genes: contig00003_243 or contig00003_408

8. R02661
   FAD + Isobutyryl-CoA <=> 2-Methylprop-2-enoyl-CoA + FADH2  (cytosol)

9. 2-oxoisovalerate dehydrogenase (acylating; 3-methyl-2-oxopentanoate), EC 1.2.1.25
   (S)-3-Methyl-2-oxopentanoate + CoA + NAD+ => 2-Methylbutanoyl-CoA + CO2 + NADH  (cytosol)
   Genes: contig00003_243 or contig00003_408

Subsystem: Valine, leucine and isoleucine degradation